Gut microbiome atlas model msp_0732: Chlorocyclohexane and chlorobenzene degradation
Organism: Clostridiales bacterium CIM:MAG 442 (metagenomic species pangenome msp_0732)
5 reactions.
The model file names no subsystems; reactions are grouped by the subsystem or pathway that their identifiers have in BiGG, VMH, KEGG or MetaCyc, so a group may be only a fragment of its pathway.

1. 1,3,4,6-Tetrachloro-1,4-cyclohexadiene chlorohydrolase (rxn03670), EC 3.8.1.5
   H2O + 1,3,4,6-Tetrachloro-1,4-cyclohexadiene <=> H+ + Cl- + 2,4,5-Trichloro-2,5-cyclohexadiene-1-ol  (cytosol)

2. rxn03671, EC 3.8.1.5
   H2O + 2,4,5-Trichloro-2,5-cyclohexadiene-1-ol <=> H+ + Cl- + 2,5-Dichloro-2,5-cyclohexadiene-1,4-diol  (cytosol)

3. beta-hexachlorocyclohexane halidohydrolase (rxn07484), EC 3.8.1.5
   H2O + beta-BHC <=> H+ + Cl- + beta-2,3,4,5,6-Pentachlorocyclohexanol  (cytosol)

4. beta-2,3,4,5,6-Pentachlorocyclohexanol halidohydrolase (rxn07485), EC 3.8.1.5
   H2O + beta-2,3,4,5,6-Pentachlorocyclohexanol <=> H+ + Cl- + beta-2,3,5,6-Tetrachloro-1,4-cyclohexanediol  (cytosol)

5. rxn03706, EC 1.13.11.2
   O2 + 4-Chlorocatechol => H+ + 5-Chloro-2-hydroxymuconic semialdehyde  (cytosol)